Nucleotide salvage pathway in Blautia hydrogenotrophica DSM 10507
Subsystem of AGORA 1.03 Blautia hydrogenotrophica DSM 10507, a genome-scale metabolic model of Blautia hydrogenotrophica DSM 10507. It holds 4 reactions and 3 genes.

1. Adenine Phosphoribosyltransferase (ADPT), EC 2.4.2.7, 2.4.2.8
   Adenine + 5-Phospho-alpha-D-ribose 1-diphosphate -> AMP + Diphosphate  (cytosol)
   Genes: 476272.5.peg.47

2. Guanine Phosphoribosyltransferase (GUAPRT), EC 2.4.2.22, 2.4.2.7, 2.4.2.8
   Guanine + 5-Phospho-alpha-D-ribose 1-diphosphate -> GMP + Diphosphate  (cytosol)
   Genes: 476272.5.peg.2118

3. Hypoxanthine Phosphoribosyltransferase (Hypoxanthine) (HXPRT), EC 2.4.2.8
   Hypoxanthine + 5-Phospho-alpha-D-ribose 1-diphosphate -> IMP + Diphosphate  (cytosol)
   Genes: 476272.5.peg.2118

4. uracil phosphoribosyltransferase (UPPRT), EC 2.4.2.9
   5-Phospho-alpha-D-ribose 1-diphosphate + uracil -> Diphosphate + UMP  (cytosol)
   Genes: 476272.5.peg.3238

Genes: 476272.5.peg.47, 476272.5.peg.2118, 476272.5.peg.3238